One subsystem of Path2Models BMID000000142683, a genome-scale metabolic model of Bifidobacterium asteroides (strain PRL2011): 7 reactions and 7 genes.
The model assigns no subsystems; reactions are grouped by the KEGG pathway of their KEGG reaction, so a group may be only a fragment of its pathway. Arrows are two-way because the pipeline did not curate directions.

1. Hydrogen selenide:NADP+ oxidoreductase, EC 1.8.1.2, 1.8.1.9
   2 H(+) + 3 H2O + 3 NADP(+) + hydrogen selenide <=> 5 H(+) + selenous acid + 3 NADPH  (intracellular)
   Genes: BAST_0052 or BAST_1685
   KEGG R03596

2. Selenomethionine:tRNAMet ligase (AMP-forming), EC 6.1.1.10
   diphosphate(3-) + AMP + Sem-tRNA(Met) <=> L-selenomethionine + ATP + tRNA(Met)  (intracellular)
   Genes: BAST_0196
   KEGG R04773

3. 5-methyltetrahydropteroyltri-L-glutamate:L-selenohomocysteine Se-methyltransferase, EC 2.1.1.13, 2.1.1.14
   5 H(+) + L-selenomethionine + tetrahydropteroyltri-L-glutamate(4-) <=> 5 H(+) + selenohomocysteine + 5-methyltetrahydropteroyltri-L-glutamate(4-)  (intracellular)
   Genes: BAST_0838
   KEGG R09365

4. Selenocystathionine L-homocysteine-lyase (deaminating), EC 4.4.1.8
   2 H(+) + NH4(+) + pyruvate + selenohomocysteine <=> 2 H(+) + L-selenocystathionine + H2O  (intracellular)
   Genes: BAST_0037 or BAST_1235
   KEGG R04941

5. L-selenocysteine selenide-lyase (L-alanine-forming), EC 4.4.1.16
   H(+) + L-alanine zwitterion + an oxidized electron acceptor + hydrogen selenide <=> AH2 + L-selenocysteine zwitterion  (intracellular)
   Genes: BAST_0881
   KEGG R03599

6. Se-methyl-L-selenocysteine methaneselenol-lyase (deaminating; pyruvate-forming), EC 4.4.1.16
   H2O + Se-methyl-L-selenocysteine zwitterion <=> NH4(+) + pyruvate + methylselenol  (intracellular)
   Genes: BAST_0881
   KEGG R09366

7. methaneselenol:NADP+ oxidoreductase, EC 1.8.1.9
   2 H2O + 2 NADP(+) + methylselenol <=> 2 H(+) + Methylselenic acid + 2 NADPH  (intracellular)
   Genes: BAST_0052 or BAST_1685
   KEGG R09372

Genes: BAST_0052, BAST_1685, BAST_0196, BAST_0881, BAST_0037, BAST_1235, BAST_0838

Subsystem: Selenocompound metabolism